AGORA2 Cutibacterium acnes HL013PA1: Glyoxylate and dicarboxylate metabolism
Organism: Cutibacterium acnes HL013PA1
6 reactions and 5 genes.

1. 2-Hydroxy-3-oxoadipate glyoxylate-lyase (carboxylating)
   2-Hydroxy-3-oxoadipate + CO2 ⇌ 2-Oxoglutarate + glyoxylate + H+  (cytosol)
   Genes: HMPREF9567_RS05000

2. Glyoxylate Oxidase
   glyoxylate + H2O + NAD+ → 2 H+ + NADH + oxalate(2-)  (cytosol)
   Genes: WP_002516030.1

3. Glycerate Kinase, EC 2.7.1.165, 2.7.1.31
   ATP + D-glycerate → D-Glycerate 2-phosphate + ADP + H+  (cytosol)
   Genes: WP_002524933.1 or HMPREF9567_RS06585

4. Ketohexokinase (D-Xylulose), EC 2.7.1.5
   ATP + D-xylulose → ADP + H+ + D-Xylulose 1-phosphate  (cytosol)

5. D-Fructose 1-Phosphate D-Glyceraldehyde-3-Phosphate-Lyase, EC 4.1.2.19
   D-Xylulose 1-phosphate ⇌ Dihydroxyacetone phosphate + glycolaldehyde  (cytosol)

6. Phosphoglycolate Phosphatase, EC 3.1.3.18
   2-phosphonatoglycolate(3-) + H2O → glycolate + phosphate  (cytosol)
   Genes: HMPREF9567_RS08140